Pyrimidine metabolism in Brachyspira hyodysenteriae ATCC 27164
Subsystem of KBase model GCF_001676785.2, a genome-scale metabolic model of Brachyspira hyodysenteriae ATCC 27164. It holds 31 reactions and 30 genes.
The model file names no subsystems; reactions are grouped by the subsystem or pathway that their identifiers have in BiGG, VMH, KEGG or MetaCyc, so a group may be only a fragment of its pathway.

- ATP + CMP + H+ <=> ADP + CDP in the cytosol. ATP:CMP phosphotransferase (EC 2.7.4.14, 2.7.4.25), encoded by BHYOB78_RS08440 and BHYOB78_RS09770 and cmk [BHYOB78_RS08495].
- CDP + trdrd => H2O + dCDP + trdox in the cytosol. 2'-Deoxycytidine diphosphate:oxidized-thioredoxin 2'-oxidoreductase (EC 1.17.4.1), encoded by BHYOB78_RS06675 or BHYOB78_RS06680.
- ATP + H+ + dCMP <=> ADP + dCDP in the cytosol. ATP:dCMP phosphotransferase (EC 2.7.4.14, 2.7.4.25), encoded by BHYOB78_RS08440 and BHYOB78_RS09770 and cmk [BHYOB78_RS08495].
- ATP + dCDP => ADP + dCTP in the cytosol. ATP:dCDP phosphotransferase (EC 2.7.4.6), no gene assigned.
- H2O + H+ + dCTP => NH3 + dUTP in the cytosol. dCTP aminohydrolase (EC 3.5.4.13), encoded by dcd [BHYOB78_RS10005].
- H2O + dUTP => PPi + 2 H+ + dUMP in the cytosol. dUTP nucleotidohydrolase (EC 3.6.1.19, 3.6.1.23), encoded by dut [BHYOB78_RS06290].
- H2O + dUMP => Phosphate + Deoxyuridine in the cytosol. 2'-Deoxyuridine 5'-monophosphate phosphohydrolase (EC 3.1.3.5), encoded by BHYOB78_RS09460 and BHYOB78_RS02845 and BHYOB78_RS03995 and BHYOB78_RS07210.
- Phosphate + Deoxyuridine <=> Uracil + deoxyribose-1-phosphate in the cytosol. deoxyuridine:orthophosphate 2-deoxy-D-ribosyltransferase (EC 2.4.2.1, 2.4.2.23, 2.4.2.3), encoded by deoD [BHYOB78_RS07070].
- Uracil + ribose-5-phosphate => H2O + Pseudouridine 5'-phosphate in the cytosol. uracil hydro-lyase (adding D-ribose 5-phosphate;pseudouridine-5'-phosphate-forming) (EC 3.2.-.-, 4.2.1.70), encoded by truA [BHYOB78_RS08815] or (BHYOB78_RS00650 and BHYOB78_RS06845 and BHYOB78_RS09360 and BHYOB78_RS00660).
- Uracil + PRPP => PPi + H+ + UMP in the cytosol. UMP:diphosphate phospho-alpha-D-ribosyltransferase (EC 2.4.2.9), encoded by pyrR [BHYOB78_RS11300].
- H2O + UMP => Phosphate + Uridine in the cytosol. Uridine 5'-monophosphate phosphohydrolase (EC 3.1.3.5), encoded by BHYOB78_RS09460 and BHYOB78_RS02845 and BHYOB78_RS03995 and BHYOB78_RS07210.
- Phosphate + Uridine <=> Uracil + Ribose 1-phosphate in the cytosol. Uridine:phosphate alpha-D-ribosyltransferase (EC 2.4.2.2, 2.4.2.3), encoded by BHYOB78_RS12050 and BHYOB78_RS12055.
- UDP + H+ + UMP => UTP + Uridine in the cytosol. UTP:uridine 5'-phosphotransferase (EC 2.7.1.48), no gene assigned.
- H2O + ATP + L-Glutamine + UTP => ADP + Phosphate + L-Glutamate + CTP + 2 H+ in the cytosol. UTP:L-glutamine amido-ligase (ADP-forming) (EC 6.3.4.2), encoded by pyrG [BHYOB78_RS08885].
- ATP + NH3 + UTP <=> ADP + Phosphate + CTP + 2 H+ in the cytosol. UTP:ammonia ligase(ADP-forming) (EC 6.3.4.2), encoded by pyrG [BHYOB78_RS08885].
- H2O + CTP + H+ => NH3 + UTP in the cytosol. CTP aminohydrolase (EC 3.5.4.13), encoded by dcd [BHYOB78_RS10005].
- 5-10-Methylenetetrahydrofolate + dUMP => dTMP + Dihydrofolate in the cytosol. 5,10-Methylenetetrahydrofolate:dUMP C-methyltransferase (EC 2.1.1.45), encoded by BHYOB78_RS05065.
- H2O + dTMP => Phosphate + Thymidine in the cytosol. Thymidylate 5'-phosphohydrolase (EC 3.1.3.35, 3.1.3.5), encoded by BHYOB78_RS09460 and BHYOB78_RS02845 and BHYOB78_RS03995 and BHYOB78_RS07210.
- ATP + H+ + dTMP <=> ADP + dTDP in the cytosol. ATP:dTMP phosphotransferase (EC 2.7.4.12, 2.7.4.13, 2.7.4.9), encoded by tmk [BHYOB78_RS12515].
- NADPH + H+ + trdox <=> NADP + trdrd in the cytosol. NADPH:oxidized-thioredoxin oxidoreductase (EC 1.6.4.5, 1.8.1.9), encoded by trxB [BHYOB78_RS01460] and BHYOB78_RS07190.
- UDP + trdrd => H2O + dUDP + trdox in the cytosol. 2'-Deoxyuridine 5'-diphosphate:oxidized-thioredoxin 2'-oxidoreductase (EC 1.17.4.1), encoded by BHYOB78_RS06675 or BHYOB78_RS06680.
- H2O + dCMP => Phosphate + Deoxycytidine in the cytosol. 2'-Deoxycytidine 5'-monophosphate phosphohydrolase (EC 3.1.3.-, 3.1.3.5), encoded by BHYOB78_RS09460 and BHYOB78_RS02845 and BHYOB78_RS03995 and BHYOB78_RS07210.
- PRPP + Orotate => PPi + H+ + Orotidylic acid in the cytosol. Orotidine-5'-phosphate:diphosphate phospho-alpha-D-ribosyl-transferase (EC 2.4.2.10), encoded by pyrF [BHYOB78_RS03930].
- H+ + Orotidylic acid => CO2 + UMP in the cytosol. orotidine-5'-phosphate carboxy-lyase (UMP-forming) (EC 4.1.1.23), encoded by pyrF [BHYOB78_RS03930].
- H2O + S-Dihydroorotate <=> H+ + N-Carbamoyl-L-aspartate in the cytosol. (S)-Dihydroorotate amidohydrolase (EC 3.5.2.3), encoded by BHYOB78_RS04420.
- H2O + 2',3'-Cyclic CMP => H+ + 3'-CMP in the cytosol. 2',3'-Cyclic CMP 3'-nucleotidohydrolase (EC 3.1.4.16), encoded by BHYOB78_RS07210.
- H2O + CMP => Phosphate + Cytidine in the cytosol. Cytidine-5'-monophosphate phosphohydrolase (EC 3.1.3.5, 3.1.3.91), encoded by BHYOB78_RS09460 and BHYOB78_RS02845 and BHYOB78_RS03995 and BHYOB78_RS07210.
- ITP + Cytidine <=> CMP + H+ + IDP in the cytosol. ITP:cytidine 5'-phosphotransferase (EC 2.7.1.48), encoded by BHYOB78_RS08440 and BHYOB78_RS09770 and cmk [BHYOB78_RS08495].
- H2O + 2',3'-Cyclic UMP => H+ + 3'-UMP in the cytosol. 2',3'-Cyclic UMP 3'-nucleotidohydrolase (EC 3.1.4.16), encoded by BHYOB78_RS07210.
- H2O + 2 ATP + L-Glutamine + H2CO3 => 2 ADP + Phosphate + L-Glutamate + 2 H+ + Carbamoylphosphate in the cytosol. hydrogen-carbonate:L-glutamine amido-ligase (ADP-forming, carbamate-phosphorylating) (EC 6.3.5.5), encoded by carA [BHYOB78_RS02990] and carB [BHYOB78_RS02985].
- L-Aspartate + Carbamoylphosphate => Phosphate + H+ + N-Carbamoyl-L-aspartate in the cytosol. Carbamoyl-phosphate:L-aspartate carbamoyltransferase (EC 2.1.3.2), encoded by pyrB [BHYOB78_RS04425].